AGORA2 Escherichia coli 2867750: Fatty acid biosynthesis
Organism: Escherichia coli 2867750
3 reactions and 2 genes.

1. 3-Hydroxy-OPC4-CoA :NAD+ Oxidoreductase (HOPC4OR)
   3-Hydroxy-OPC4-CoA + NAD+ <-> 3-Oxo-OPC4-CoA + H+ + NADH  (cytosol)
   Genes: EC2867750_RS13675 or EC2867750_RS22340

2. 3-Hydroxy-OPC6-CoA:NAD+ Oxidoreductase (HOPC6OR)
   3-Hydroxy-OPC6-CoA + NAD+ <-> 3-Oxo-OPC6-CoA + H+ + NADH  (cytosol)
   Genes: EC2867750_RS22340 or EC2867750_RS13675

3. 3-Hydroxy-OPC8-CoA:NAD+ Oxidoreductase (HOPC8OR)
   3-Hydroxy-OPC8-CoA + NAD+ <-> 3-Oxo-OPC8-CoA + H+ + NADH  (cytosol)
   Genes: EC2867750_RS13675 or EC2867750_RS22340

Genes: EC2867750_RS13675, EC2867750_RS22340